L-valine degradation III (oxidative Stickland reaction) in an organism or community that the file does not name
Subsystem of GCA_000156175.1 (dienerlab/2026_strain_course), a genome-scale metabolic model of an organism or community that the file does not name. It holds 3 reactions and 1 gene.

- 2-Oxoglutarate + L-Leucine <-> L-Glutamate + 4MOP in the cytosol. L-Leucine:2-oxoglutarate aminotransferase (EC 2.6.1.42), encoded by GG692711_1_118.
- 2-Oxoglutarate + L-Valine <-> L-Glutamate + 3-Methyl-2-oxobutanoate in the cytosol. L-Valine:2-oxoglutarate aminotransferase (EC 2.6.1.42), encoded by GG692711_1_118.
- 2-Oxoglutarate + L-Isoleucine <-> L-Glutamate + 3MOP in the cytosol. L-Isoleucine:2-oxoglutarate aminotransferase (EC 2.6.1.42), encoded by GG692711_1_118.